glycerophosphodiester degradation in an organism or community that the file does not name
Subsystem of L_lactis_310 (DriesClose/Validation-PaRMMoSaHN), a genome-scale metabolic model of an organism or community that the file does not name. It holds 12 reactions and 3 genes.

1. sn-Glycero-3-phosphocholine glycerophosphohydrolase, EC 3.1.4.2
   H2O + Glycerophosphocholine → H+ + Glycerol-3-phosphate + Choline  (cytosol)
   Genes: MAHDIM_00675 or MAHDIM_09735

2. glycerol-3-phosphate dehydrogenase (menaquinone 7), EC 1.1.5.3
   Glycerol-3-phosphate + Menaquinone 7 → Glycerone-phosphate + mql7  (cytosol)
   Genes: MAHDIM_07115

3. sn-glycerol 3-phosphate:ubiquinone-8 oxidoreductase, EC 1.1.5.3
   Glycerol-3-phosphate + Ubiquinone-8 → Glycerone-phosphate + Ubiquinol-8  (cytosol)
   Genes: MAHDIM_07115

4. glycerol-3-phosphate dehydrogenase (menaquinone-8), EC 1.1.5.3
   Glycerol-3-phosphate + Menaquinone 8 → Glycerone-phosphate + Menaquinol 8  (cytosol)
   Genes: MAHDIM_07115

5. anaerobic glycerol-3-phosphate dehydrogenase, EC 1.1.5.3
   Glycerol-3-phosphate + 2-Demethylmenaquinone 8 → Glycerone-phosphate + 2-Demethylmenaquinol 8  (cytosol)
   Genes: MAHDIM_07115

6. glycerol-3-phosphate dehydrogenase (methylmenaquinone 7), EC 1.1.5.3
   Glycerol-3-phosphate + methylmenaquinone 7 → Glycerone-phosphate + methymenaquinol 7  (cytosol)
   Genes: MAHDIM_07115

7. sn-glycerol 3-phosphate:ubiquinone oxidoreductase, EC 1.1.5.3
   Glycerol-3-phosphate + Q → Glycerone-phosphate + QH2  (cytosol)
   Genes: MAHDIM_07115

8. sn-glycerol 3-phosphate:quinone oxidoreductase, EC 1.1.5.3
   Glycerol-3-phosphate + Chinone → Glycerone-phosphate + Quinol  (cytosol)
   Genes: MAHDIM_07115

9. 1-(sn-glycero-3-phospho)-1D-myo-inositol glycerophosphohydrolase, EC 3.1.4.46
   H2O + sn-glycero-3-Phospho-1-inositol → H+ + Glycerol-3-phosphate + L-Inositol  (cytosol)
   Genes: MAHDIM_00675

10. sn-Glycero-3-phosphoethanolamine glycerophosphohydrolase, EC 3.1.4.2
   H2O + Glycerophosphoethanolamine → H+ + Glycerol-3-phosphate + Aminoethanol  (cytosol)
   Genes: MAHDIM_00675 or MAHDIM_09735

11. Glycerophosphodiester phosphodiesterase (Glycerophosphoserine), EC 3.1.4.46
   H2O + Glycerophosphoserine → H+ + L-Serine + Glycerol-3-phosphate  (cytosol)
   Genes: MAHDIM_00675

12. Glycerophosphodiester phosphodiesterase (Glycerophosphoglycerol), EC 3.1.4.46
   H2O + Glycerophosphoglycerol → H+ + Glycerol-3-phosphate + Glycerol  (cytosol)
   Genes: MAHDIM_00675